De Novo Triacylglycerol Biosynthesis TG(20:0/12:0/i-22:0) (SMP0109100, PW110143)

Organism: Bos taurus
Category: Metabolic

Summary:
A triglyceride (TG, triacylglycerol, TAG, or triacylglyceride) is an ester derived from glycerol and three fatty acids. Triglycerides are the main constituents of body fat in humans and other animals, as well as vegetable fat. They are also present in the blood to enable the bidirectional transference of adipose fat and blood glucose from the liver, and are a major component of human skin oils (Wikipedia). De novo biosynthesis of triglycerides is also known as the phosphatidic acid pathway, and it is mainly associated with the liver and adipose tissue. All membrane-localized enzymes are coloured dark green in the image. First, dihydroxyacetone phosphate (or glycerone phosphate) from glycolysis is used by the cytosolic enzyme glycerol-3-phosphate dehydrogenase [NAD(+)] to synthesize sn-glycerol 3-phosphate. Second, the mitochondrial outer membrane enzyme glycerol-3-phosphate acyltransferase esterifies an acyl-group to the sn-1 position of sn-glycerol 3-phosphate to form 1-acyl-sn-glycerol 3-phosphate (lysophosphatidic acid or LPA). The next three steps are localized to the endoplasmic reticulum membrane. The enzyme 1-acyl-sn-glycerol-3-phosphate acyltransferase converts LPA into phosphatidic acid (1,2-diacyl-sn-glycerol 3-phosphate) by esterifying an acyl-group to the sn-2 position of the glycerol backbone. Next, magnesium-dependent phosphatidate phosphatase catalyzes the conversion of phosphatidic acid into diacylglycerol. Last, the enzyme diacylglycerol O-acyltransferase synthesizes triacylglycerol from diacylglycerol and a fatty acyl-CoA.

Proteins:
Glycerol-3-phosphate dehydrogenase [NAD(+)], cytoplasmic (GPD1, Q5EA88); Dihydroxyacetone phosphate acyltransferase (GNPAT, A4IF87); Lipin 1 (LPIN1, E1BPE8); Diacylglycerol O-acyltransferase 1 (DGAT1, Q8MK44); 1-acyl-sn-glycerol-3-phosphate acyltransferase alpha (AGPAT1, Q95JH2)

Metabolites:
Coenzyme A; DG(20:0/12:0/0:0); Dihydroxyacetone phosphate; Eicosanoyl-CoA; Glycerol 3-phosphate; Hydrogen Ion; Isodocosanoyl-CoA; LPA(20:0/0:0); Lauroyl-CoA; NAD; NADH; PA(20:0/12:0); Phosphate; TG(20:0/12:0/i-22:0); Water

Steps:
1. NADH + Dihydroxyacetone phosphate + Hydrogen Ion => NAD + Glycerol 3-phosphate; enzyme: Glycerol-3-phosphate dehydrogenase [NAD(+)], cytoplasmic (GPD1)
2. Eicosanoyl-CoA + Glycerol 3-phosphate => Coenzyme A + LPA(20:0/0:0); enzyme: Dihydroxyacetone phosphate acyltransferase (GNPAT)
3. Transport: LPA(20:0/0:0) [Mitochondrial Outer Membrane] => LPA(20:0/0:0) [Endoplasmic Reticulum Membrane]
4. LPA(20:0/0:0) + Lauroyl-CoA => Coenzyme A + PA(20:0/12:0); enzyme: 1-acyl-sn-glycerol-3-phosphate acyltransferase alpha (AGPAT1)
5. Water + PA(20:0/12:0) => DG(20:0/12:0/0:0) + Phosphate; enzyme: Lipin 1 (LPIN1)
6. DG(20:0/12:0/0:0) + Isodocosanoyl-CoA => Coenzyme A + TG(20:0/12:0/i-22:0); enzyme: Diacylglycerol O-acyltransferase 1 (DGAT1)

Linked pathways:
Glycolysis via Dihydroxyacetone phosphate